Lysine degradation in Neisseria mucosa
Subsystem of 488.146 (emmamglass/reconstructor), a genome-scale metabolic model of Neisseria mucosa. It holds 4 reactions and 3 genes.
The model file names no subsystems; reactions are grouped by the subsystem or pathway that their identifiers have in BiGG, VMH, KEGG or MetaCyc, so a group may be only a fragment of its pathway.
Gene identifiers with a prefix, such as nsf:FAH66_03675, appear to be sequence matches in KEGG and can belong to other species.

1. glutarate-semialdehyde:NAD+ oxidoreductase (rxn01729_c), EC 1.2.1.20
   5-Oxopentanoate + H2O + NAD <-> Glutarate + NADH + 2 H+  (cytosol)
   Genes: nsf:FAH66_03675

2. 2-oxoacid dehydrogenase family protein (rxn31236_c), EC 2.3.1.61
   Glutaryl-CoA + Dihydrolipoamide <-> S-Glutaryldihydrolipoamide-E + CoA + H+  (cytosol)
   Genes: nmq:NMBM04240196_1206

3. 2-Oxoglutarate Dehydrogenase E1 Component, Putative / Oxoglutarate Decarboxylase, Putative / Alpha-Ketoglutaric Dehydrogenase, Putative (rxn31227_c), EC 1.2.4.2
   Lipoamide + 2-Oxoadipate <-> CO2 + S-Glutaryldihydrolipoamide-E  (cytosol)
   Genes: nsf:FAH66_01230

4. rxn11598 (rxn11598_c), EC 3.4.-.-
   N6,N6,N6-Trimethyl-L-lysine + 2 Protein <-> Protein N6,N6,N6-trimethyl-L-lysine + 2 H2O  (cytosol)

Genes: nsf:FAH66_03675, nmq:NMBM04240196_1206, nsf:FAH66_01230